Histidine metabolism in Lacticaseibacillus rhamnosus
Subsystem of Lactobacillus rhamnosus 2166 (Tjmoutinho/Lactobacillus), a genome-scale metabolic model of Lacticaseibacillus rhamnosus. It holds 11 reactions and 13 genes.
The model file names no subsystems; reactions are grouped by the subsystem or pathway that their identifiers have in BiGG, VMH, KEGG or MetaCyc, so a group may be only a fragment of its pathway.

1. 5-Amino-2-oxopentanoate:2-oxoglutarate aminotransferase, EC 2.6.1.9
   2-Oxoglutarate + L-histidinol-phosphate <-> L-Glutamate + imidazole acetol-phosphate  (cytosol)
   Genes: 1381116_._3_._peg_._1621 or 1381116_._3_._peg_._1757 or 1381116_._3_._peg_._1758

2. N-Formyl-L-glutamate amidohydrolase, EC 3.5.1.68
   H2O + N-Formyl-L-glutamate <-> L-Glutamate + Formate  (cytosol)
   Genes: 1381116_._3_._peg_._1596

3. N-Formimino-L-glutamate formiminohydrolase, EC 3.5.3.8
   L-Glutamate + Formamide -> H2O + N-Formimino-L-glutamate  (cytosol)
   Genes: 1381116_._3_._peg_._3036 or 1381116_._3_._peg_._3037

4. 5-Formiminotetrahydrofolate:L-glutamate N-formiminotransferase, EC 2.1.2.5
   L-Glutamate + 5-Formiminotetrahydrofolate <-> Tetrahydrofolate + N-Formimino-L-glutamate  (cytosol)
   Genes: 1381116_._3_._peg_._3443

5. N-Formyl-L-aspartate amidohydrolase, EC 3.5.1.15, 3.5.1.8
   H2O + N-Formyl-L-aspartate <-> L-Aspartate + Formate  (cytosol)
   Genes: 1381116_._3_._peg_._2260

6. L-Histidinol-phosphate phosphohydrolase, EC 3.1.3.15
   H2O + L-histidinol-phosphate -> Phosphate + L-Histidinol  (cytosol)
   Genes: 1381116_._3_._peg_._2796

7. beta-Alanyl-N(pai)-methyl-L-histidine hydrolase, EC 3.4.13.20, 3.4.13.5
   H2O + Anserine <-> beta-Alanine + 1-Methylhistidine  (cytosol)
   Genes: 1381116_._3_._peg_._474

8. Phosphoribosyl-ATP pyrophosphohydrolase, EC 3.6.1.31
   H2O + Phosphoribosyl-ATP -> PPi + 2 H+ + Phosphoribosyl-AMP  (cytosol)
   Genes: 1381116_._3_._peg_._2162 and 1381116_._3_._peg_._2162

9. 1-(5-phospho-D-ribosyl)-AMP 1,6-hydrolase, EC 3.5.4.19
   H2O + Phosphoribosyl-AMP <-> phosphoribosylformiminoaicar-phosphate  (cytosol)
   Genes: 1381116_._3_._peg_._2162 and 1381116_._3_._peg_._2162

10. N-(5'-Phospho-D-ribosylformimino)-5-amino-1- (5''-phospho-D-ribosyl)-4-imidazolecarboxamide ketol-isomerase, EC 5.3.1.16
   H+ + phosphoribosylformiminoaicar-phosphate <-> phosphoribulosylformimino-AICAR-phosphate  (cytosol)
   Genes: 1381116_._3_._peg_._2164

11. Imidazole-glycerol-3-phosphate synthase, EC 2.4.2.-, 4.1.3.-, 4.3.2.10
   L-Glutamine + phosphoribulosylformimino-AICAR-phosphate -> L-Glutamate + 2 H+ + D-erythro-imidazol-glycerol-phosphate + AICAR  (cytosol)
   Genes: 1381116_._3_._peg_._2163

Genes: 1381116_._3_._peg_._1621, 1381116_._3_._peg_._1757, 1381116_._3_._peg_._1758, 1381116_._3_._peg_._2796, 1381116_._3_._peg_._1596, 1381116_._3_._peg_._2162, 1381116_._3_._peg_._474, 1381116_._3_._peg_._2164, 1381116_._3_._peg_._2260, 1381116_._3_._peg_._2163, 1381116_._3_._peg_._3036, 1381116_._3_._peg_._3037, 1381116_._3_._peg_._3443